One subsystem of 1781.90 (emmamglass/ProbioticsAndWomensHealth), a genome-scale metabolic model of Mycobacterium marinum: 41 reactions.
The model file names no subsystems; reactions are grouped by the subsystem or pathway that their identifiers have in BiGG, VMH, KEGG or MetaCyc, so a group may be only a fragment of its pathway.

1. Folate Transport (Plasma Membrane)
   Folate [extracellular] <-> Folate [cytosol]

2. Riboflavin permease
   Riboflavin [extracellular] <-> Riboflavin [cytosol]

3. Oxaloacetate Decarboxylase (na pump)
   Oxaloacetate [extracellular] + H+ [extracellular] + 2 Na+ [extracellular] <-> 2 Na+ [cytosol] + CO2 [cytosol] + Pyruvate [cytosol]

4. JM_Cre_733
   Citrate [extracellular] + Oxaloacetate [extracellular] + H+ [extracellular] <-> Oxaloacetate [cytosol] + H+ [cytosol] + Citrate [cytosol]

5. cobalt (Co+2) transport out via proton antiport (periplasm)
   Co2+ [extracellular] + H+ [extracellular] <-> H+ [cytosol] + Co2+ [cytosol]

6. Low-affinity glucose transporter HXT1
   D-Fructose [extracellular] <-> D-Fructose [cytosol]

7. Nonpolar-Amino-Acid-Transporting Atpase, EC 3.6.3.22
   L-Proline [extracellular] + H2O [extracellular] + ATP [cytosol] -> ADP [cytosol] + Phosphate [cytosol] + H+ [cytosol] + L-Proline [cytosol]

8. -
   L-Glutamate [extracellular] + L-Proline [extracellular] <-> L-Glutamate [cytosol] + L-Proline [cytosol]

9. Trans-Rxnbwi-115362.Ce.Maizeexp.Val_Val
   L-Valine [extracellular] <-> L-Valine [cytosol]

10. manganese transport in via permease (no H+)
   Mn2+ [extracellular] <-> Mn2+ [cytosol]

11. Mg2+-Importing Atpase, EC 3.6.3.2, 7.2.2.m
   Mg [extracellular] + H2O [extracellular] + ATP [cytosol] -> ADP [cytosol] + Phosphate [cytosol] + H+ [cytosol] + Mg [cytosol]

12. Glucose-1-phosphate transport via phosphate antiport
   Glucose-1-phosphate [extracellular] + 2 Phosphate [extracellular] <-> 2 Phosphate [cytosol] + Glucose-1-phosphate [cytosol]

13. D-Glucose 1-phosphate transport via proton symport
   H+ [extracellular] + Glucose-1-phosphate [extracellular] <-> H+ [cytosol] + Glucose-1-phosphate [cytosol]

14. tryptophan uptake
   L-Tryptophan [extracellular] <-> L-Tryptophan [cytosol]

15. Chloride/Proton Antiport
   2 Cl- [extracellular] + H+ [extracellular] <-> H+ [cytosol] + 2 Cl- [cytosol]

16. Thiamine transport via diffusion (extracellular to periplasm)
   Thiamin [extracellular] <-> Thiamin [cytosol]

17. calcium (Ca+2) transport via diffusion (extracellular to periplasm)
   Ca2+ [extracellular] <-> Ca2+ [cytosol]

18. TRANS-RXN0-240.cp
   BIOT [extracellular] <-> BIOT [cytosol]

19. Tetrathionate Reductase
   methymenaquinol 7 [extracellular] + Tetrathionate [extracellular] <-> methylmenaquinone 7 [cytosol] + 2 H2S2O3 [cytosol]

20. Sulfite Reductase (methylmenaquinone)
   Sulfite [extracellular] + 3 methymenaquinol 7 [extracellular] <-> 3 H2O [cytosol] + H2S [cytosol] + 3 methylmenaquinone 7 [cytosol]

21. adenosine transport via diffusion (extracellular to periplasm)
   Adenosine [extracellular] <-> Adenosine [cytosol]

22. Cotransport of L-methionine and H+
   2 L-Methionine [extracellular] + 2 H+ [extracellular] <-> 2 L-Methionine [cytosol] + 2 H+ [cytosol]

23. TRANS-RXN-227.cm
   Citrulline [extracellular] <-> Citrulline [cytosol]

24. Pantothenate transport via diffusion (extracellular to periplasm)
   PAN [extracellular] <-> PAN [cytosol]

25. Cotransport of L-phenylalanine and H+
   2 L-Phenylalanine [extracellular] + 2 H+ [extracellular] <-> 2 L-Phenylalanine [cytosol] + 2 H+ [cytosol]

26. Cotransport of L-leucine and H+
   2 L-Leucine [extracellular] + 2 H+ [extracellular] <-> 2 H+ [cytosol] + 2 L-Leucine [cytosol]

27. Light_rxn_1
   2 NADPH [cytosol] + O2 [cytosol] + 14 H+ [cytosol] -> 2 H2O [extracellular] + 2 NADP [cytosol] + 12 H+ [extracellular]

28. Pyridoxine active transporter
   H2O [cytosol] + ATP [cytosol] + Pyridoxol [extracellular] -> ADP [cytosol] + Phosphate [cytosol] + H+ [cytosol] + Pyridoxol [cytosol]

29. sulfate transport exchange via proton symport
   H+ [extracellular] + Sulfite [extracellular] <-> H+ [cytosol] + Sulfite [cytosol]

30. Trans-Rxnbwi-115637.Ce.Maizeexp.Tyr_Tyr, EC 2.A.3.1.-
   L-Tyrosine [extracellular] + H+ [extracellular] <-> H+ [cytosol] + L-Tyrosine [cytosol]

31. Nonpolar-Amino-Acid-Transporting Atpase, EC 3.6.3.22
   L-Isoleucine [extracellular] + H2O [extracellular] + ATP [cytosol] -> ADP [cytosol] + Phosphate [cytosol] + H+ [cytosol] + L-Isoleucine [cytosol]

32. Atp Phosphohydrolase (Polar-Amino-Acid-Importing), EC 3.6.3.21
   L-Threonine [extracellular] + H2O [extracellular] + ATP [cytosol] -> ADP [cytosol] + Phosphate [cytosol] + H+ [cytosol] + L-Threonine [cytosol]

33. Cotransport of L-glycine and H+
   2 Glycine [extracellular] + 2 H+ [extracellular] <-> 2 Glycine [cytosol] + 2 H+ [cytosol]

34. Cotransport of L-alanine and H+
   2 L-Alanine [extracellular] + 2 H+ [extracellular] <-> 2 L-Alanine [cytosol] + 2 H+ [cytosol]

35. sodium independent glutamine/arginine exchange
   L-Arginine [extracellular] + L-Glutamine [extracellular] <-> L-Arginine [cytosol] + L-Glutamine [cytosol]

36. Cotransport of L-histidine and H+
   2 H+ [extracellular] + 2 L-Histidine [extracellular] <-> 2 H+ [cytosol] + 2 L-Histidine [cytosol]

37. Cotransport of L-cysteine and H+
   2 H+ [extracellular] + 2 L-Cysteine [extracellular] <-> 2 H+ [cytosol] + 2 L-Cysteine [cytosol]

38. L-lysine transport via diffusion (extracellular to periplasm)
   L-Lysine [extracellular] <-> L-Lysine [cytosol]

39. Aspartate transport via proton symport (2 H) (periplasm)
   L-Aspartate [extracellular] + 2 H+ [extracellular] <-> L-Aspartate [cytosol] + 2 H+ [cytosol]

40. Cotransport of L-serine and H+
   2 L-Serine [extracellular] + 2 H+ [extracellular] <-> 2 L-Serine [cytosol] + 2 H+ [cytosol]

41. Trans-Rxnbwi-115637.Ce.Maizeexp.Asn_Asn
   H+ [extracellular] + L-Asparagine [extracellular] <-> H+ [cytosol] + L-Asparagine [cytosol]

Subsystem: Transport